One subsystem of A. niger genome-scale model (opencobra/cobratoolbox), a genome-scale metabolic model of an organism or community that the file does not name: 10 reactions.

1. catechol 1,2-dioxygenase, EC 1.13.11.1
   Catechol + Oxygen ⇌ cis,cis-muconate  (cytoplasm)

2. muconate cycloisomerase, EC 5.5.1.1
   cis,cis-muconate ⇌ Muconolactone  (cytoplasm)

3. muconolactone delta-isomerase, EC 5.3.3.4
   Muconolactone ⇌ 3-Oxoadipate enol-lactone  (cytoplasm)

4. 3-oxoadipate enol-lactonase, EC 3.1.1.24
   H2O + 3-Oxoadipate enol-lactone ⇌ 3-oxoadipate  (cytoplasm)

5. 5-dehydroshikimate dehydrase, EC 4.2.1.10
   3-Dehydroshikimate ⇌ H2O + Protocatechuate  (cytoplasm)

6. protocatechuate 3,4-dioxygenase, EC 1.13.11.3
   Oxygen + Protocatechuate ⇌ 3-Carboxymuconate  (cytoplasm)

7. 3-Carboxy-cis,cis-muconate cycloisomerase, EC 5.5.1.2
   3-Carboxymuconate ⇌ 4-Carboxymuconolactone  (cytoplasm)

8. 4-carboxymuconolactone decarboxylase, EC 4.1.1.44
   4-Carboxymuconolactone → CO2 + 3-Oxoadipate enol-lactone  (cytoplasm)

9. 3-oxoadipate CoA-transferase, EC 2.8.3.6
   3-oxoadipate + Succinyl-CoA ⇌ 3-oxoadipyl-CoA + Succinate  (mitochondria)

10. 3-ketoacyl-CoA thiolase, EC 2.3.1.16
   3-oxoadipyl-CoA + CoA ⇌ Acetyl-CoA + Succinyl-CoA  (mitochondria)

Subsystem: Catechol and protocatechuate pathways